Alanine and Aspartate Metabolism in Bacillus jeddahensis JCE
Subsystem of EMBL GEMs Bacillus jeddahensis JCE, a genome-scale metabolic model of Bacillus jeddahensis JCE. It holds 8 reactions and 10 genes.
The model file names no subsystems; reactions are grouped by the subsystem or pathway that their identifiers have in BiGG, VMH, KEGG or MetaCyc, so a group may be only a fragment of its pathway.

1. Alanine racemase (ALAR), EC 5.1.1.1
   L-Alanine <=> D-Alanine  (cytosol)
   Genes: WP_040205653.1

2. L-alanine transaminase (ALATA_L), EC 2.6.1.2
   2-Oxoglutarate + L-Alanine <=> L-Glutamate + Pyruvate  (cytosol)
   Genes: WP_040203132.1 or WP_081799361.1

3. Aspartate transaminase (ASPTA), EC 2.6.1.1
   2-Oxoglutarate + L-Aspartate <=> L-Glutamate + Oxaloacetate  (cytosol)
   Genes: WP_040208478.1

4. E L-alanine-alpha-keto acid aminotransferase (ASPTA6), EC 2.6.1.12
   L-Alanine + Oxaloacetate <=> L-Aspartate + Pyruvate  (cytosol)
   Genes: WP_040208827.1

5. Asparagine synthase (glutamine-hydrolysing) (ASNS1), EC 6.3.5.4
   L-Aspartate + ATP + L-Glutamine + H2O => AMP + L-Asparagine + L-Glutamate + H+ + Diphosphate  (cytosol)
   Genes: WP_040204497.1 or WP_040207552.1

6. L-asparaginase (ASNN), EC 3.5.1.38
   L-Asparagine + H2O => L-Aspartate + Ammonium  (cytosol)
   Genes: WP_081799318.1

7. L-aspartate oxidase (ASPO1), EC 1.4.3.2
   L-Aspartate + H2O + O2 => Hydrogen peroxide + Ammonium + Oxaloacetate  (cytosol)
   Genes: WP_040207815.1

8. L-aspartase (ASPT), EC 4.3.1.1
   L-Aspartate => Fumarate + Ammonium  (cytosol)
   Genes: WP_040209651.1

Genes: WP_040205653.1, WP_040203132.1, WP_081799361.1, WP_081799318.1, WP_040204497.1, WP_040207552.1, WP_040207815.1, WP_040209651.1, WP_040208478.1, WP_040208827.1